Pathway: Cationic antimicrobial peptide (CAMP) resistance - Paenibacillus mucilaginosus 3016
KEGG pathway pmq01503
Organism: Paenibacillus mucilaginosus 3016 (Prokaryotes > Bacteria > Bacilli > Paenibacillus)
The steps and any description are KEGG's general ones. This genome's genes are matched to them by orthology.
Class: Human Diseases > Drug resistance: antimicrobial

## Interactions and regulation (reference wiring, genes placed by orthology)
  Key: -> activation, -| inhibition, => induced expression, =| repressed expression, --- binding, -+- dissociation, ..> indirect effect, -/- lost interaction, ... state change.
  PM3016_7249 [acrA] --- PM3016_3992 [acrB]

## Genes
  PM3016_3075: N-acetylmuramoyl-L-alanine amidase [K01448; EC 3.5.1.28]
  PM3016_6066: N-acetylmuramoyl-L-alanine amidase [K01448; EC 3.5.1.28]
  PM3016_6091: putative N-acetylmuramoyl-L-alanine amidase [K01448; EC 3.5.1.28]
  PM3016_7034: germination-specific N-acetylmuramoyl-L-alanine amidase [K01448; EC 3.5.1.28]
  PM3016_7249: hypothetical protein [K03585]
  PM3016_3558: Trypsin-like protein serine protease, contains C-terminal PDZ domain, Do-like protein [K04771; EC 3.4.21.107]
  PM3016_4745: hypothetical protein [K04771; EC 3.4.21.107]
  PM3016_4748: hypothetical protein [K04771; EC 3.4.21.107]
  PM3016_6375: HtrA2 peptidase [K04771; EC 3.4.21.107]
  PM3016_6603: hypothetical protein [K04771; EC 3.4.21.107]
  PM3016_7418: peptidase S1 and S6, chymotrypsin/Hap [K04771; EC 3.4.21.107]
  PM3016_7451: serine protease Do [K04771; EC 3.4.21.107]
  PM3016_3103: YfiX [K14205; EC 2.3.2.3]
  PM3016_3992: acriflavin resistance protein [K18138]
